Folate transport and metabolism - Bordetella pertussis 18323
KEGG pathway bper04981
Organism: Bordetella pertussis 18323 (Prokaryotes > Bacteria > Betaproteobacteria > Bordetella)
Derived from the reference map by orthology, which does not show that the pathway is active here.
Class: Organismal Systems > Digestive system

[Genes]
  BN118_3181: 5-formyltetrahydrofolate cyclo-ligase family protein [K01934; EC 6.3.3.2]
  folA (BN118_2820): dihydrofolate reductase [K00287; EC 1.5.1.3]
  glyA (BN118_2863): serine hydroxymethyltransferase [K00600; EC 2.1.2.1]
  BN118_2819: putative thymidylate synthase [K00560; EC 2.1.1.45]
  metH (BN118_0489): 5-methyltetrahydrofolate--homocysteine methyltransferase [K00548; EC 2.1.1.13]
